One subsystem of KBase model GCF_002211765.1, a genome-scale metabolic model of Idiomarina piscisalsi: 23 reactions and 17 genes.
The model file names no subsystems; reactions are grouped by the subsystem or pathway that their identifiers have in BiGG, VMH, KEGG or MetaCyc, so a group may be only a fragment of its pathway.

1. (2S,3S)-3-hydroxy-2-methylbutanoyl-CoA:NAD+ oxidoreductase, EC 1.1.1.178, 1.1.1.35
   NAD + 2-methyl-3-hydroxy-butyryl-CoA ⇌ NADH + H+ + 2-Methylacetoacetyl-CoA  (cytosol)
   Genes: CEW91_RS08340 and CEW91_RS12225

2. acetyl-CoA:propanoyl-CoA 2-C-acetyltransferase, EC 2.3.1.16, 2.3.1.9
   Acetyl-CoA + Propionyl-CoA ⇌ CoA + 2-Methylacetoacetyl-CoA  (cytosol)
   Genes: CEW91_RS07705 or (CEW91_RS12230 and CEW91_RS08345)

3. 2-methylpropanoyl-CoA:enzyme N6-(dihydrolipoyl)lysine S-(2-methylpropanoyl)transferase, EC 2.3.1.168
   Dihydrolipoamide + Isobutyryl-CoA ⇌ CoA + S-(2-Methylpropionyl)-dihydrolipoamide  (cytosol)
   Genes: CEW91_RS04675

4. rxn07431, EC 1.2.4.4
   Lipoamide + 2-Methyl-1-hydroxypropyl-TPP ⇌ TPP + S-(2-Methylpropionyl)-dihydrolipoamide  (cytosol)
   Genes: CEW91_RS04665 and CEW91_RS04670

5. rxn07434, EC 1.2.4.4
   TPP + H+ + 3MOP ⇌ CO2 + 2-Methyl-1-hydroxybutyl-TPP  (cytosol)
   Genes: CEW91_RS04670 and CEW91_RS04665

6. rxn07435, EC 1.2.4.4
   Lipoamide + 2-Methyl-1-hydroxybutyl-TPP ⇌ TPP + S-(2-Methylbutanoyl)-dihydrolipoamide-E  (cytosol)
   Genes: CEW91_RS04670 and CEW91_RS04665

7. rxn07433, EC 1.2.4.4
   Lipoamide + 3-Methyl-1-hydroxybutyl-TPP ⇌ TPP + S-(3-Methylbutanoyl)-dihydrolipoamide-E  (cytosol)
   Genes: CEW91_RS04670 and CEW91_RS04665

8. rxn07430, EC 1.2.4.4
   TPP + H+ + 3-Methyl-2-oxobutanoate ⇌ CO2 + 2-Methyl-1-hydroxypropyl-TPP  (cytosol)
   Genes: CEW91_RS04670 and CEW91_RS04665

9. rxn07432, EC 1.2.4.4
   TPP + H+ + 4MOP ⇌ CO2 + 3-Methyl-1-hydroxybutyl-TPP  (cytosol)
   Genes: CEW91_RS04670 and CEW91_RS04665

10. 3-methylbutanoyl-CoA:enzyme N6-(dihydrolipoyl)lysine S-(3-methylbutanoyl)transferase, EC 2.3.1.168
   Dihydrolipoamide + Isovaleryl-CoA ⇌ CoA + S-(3-Methylbutanoyl)-dihydrolipoamide-E  (cytosol)
   Genes: CEW91_RS04675

11. (S)-2-methylbutanoyl-CoA:enzyme N6-(dihydrolipoyl)lysine S-(2-methylbutanoyl)transferase, EC 2.3.1.168
   Dihydrolipoamide + 2-Methylbutyryl-CoA ⇌ CoA + S-(2-Methylbutanoyl)-dihydrolipoamide-E  (cytosol)
   Genes: CEW91_RS04675

12. (S)-3-Hydroxy-3-methylglutaryl-CoA hydro-lyase (trans-3-methylglutaconyl-CoA-forming), EC 4.2.1.18
   HMG-CoA ⇌ H2O + 3-Methylglutaconyl-CoA  (cytosol)
   Genes: CEW91_RS07725

13. 3-Methylcrotonoyl-CoA:carbon-dioxide ligase (ADP-forming), EC 6.4.1.4
   ATP + H2CO3 + Dimethylacryloyl-CoA ⇌ ADP + Phosphate + H+ + 3-Methylglutaconyl-CoA  (cytosol)
   Genes: CEW91_RS07730 or CEW91_RS07720

14. L-Isoleucine:2-oxoglutarate aminotransferase, EC 2.6.1.42
   2-Oxoglutarate + L-Isoleucine ⇌ L-Glutamate + 3MOP  (cytosol)
   Genes: CEW91_RS04945

15. L-Valine:2-oxoglutarate aminotransferase, EC 2.6.1.42, 2.6.1.6
   2-Oxoglutarate + L-Valine ⇌ L-Glutamate + 3-Methyl-2-oxobutanoate  (cytosol)
   Genes: CEW91_RS04945

16. L-Leucine:2-oxoglutarate aminotransferase, EC 2.6.1.42, 2.6.1.6, 2.6.1.67
   2-Oxoglutarate + L-Leucine ⇌ L-Glutamate + 4MOP  (cytosol)
   Genes: CEW91_RS04945

17. L-leucine:NAD+ oxidoreductase(deaminating), EC 1.4.1.9
   H2O + NAD + L-Leucine ⇌ NADH + NH3 + H+ + 4MOP  (cytosol)
   Genes: CEW91_RS06150

18. L-Valine:NAD+ oxidoreductase(deaminating), EC 1.4.1.-, 1.4.1.23, 1.4.1.9
   H2O + NAD + L-Valine ⇌ NADH + NH3 + H+ + 3-Methyl-2-oxobutanoate  (cytosol)
   Genes: CEW91_RS06150

19. (S)-3-Hydroxyisobutyryl-CoA hydro-lyase, EC 4.2.1.17
   H2O + Methacrylyl-CoA ⇌ (S)-3-Hydroxyisobutyryl-CoA  (cytosol)
   Genes: CEW91_RS08340 and CEW91_RS12225 and CEW91_RS03800

20. (S)-3-Hydroxyisobutyryl-CoA hydrolase, EC 3.1.2.4
   H2O + (S)-3-Hydroxyisobutyryl-CoA → CoA + H+ + 3-Hydroxyisobutyrate  (cytosol)
   Genes: CEW91_RS07685

21. (2S,3S)-3-Hydroxy-2-methylbutanoyl-CoA hydro-liase, EC 4.2.1.17
   2-methyl-3-hydroxy-butyryl-CoA ⇌ H2O + Tiglyl-CoA  (cytosol)
   Genes: CEW91_RS08340 and CEW91_RS12225 and CEW91_RS03800

22. Branched-chain acyl-CoA dehydrogenase, EC 1.3.99.12
   FADH2 + Tiglyl-CoA → FAD + H+ + 2-Methylbutyryl-CoA  (cytosol)
   Genes: CEW91_RS07690

23. 3-Methylbutanoyl-CoA:(acceptor) 2,3-oxidoreductase, EC 1.3.8.4, 1.3.99.10, 1.3.99.3
   FADH2 + Dimethylacryloyl-CoA → FAD + H+ + Isovaleryl-CoA  (cytosol)
   Genes: CEW91_RS07715

Subsystem: Valine, leucine and isoleucine degradation